A KEGG organism pathway
Organism: Bacillus sp. SDLI1 (Prokaryotes > Bacteria > Bacilli > Bacillus)
The steps and any description are KEGG's general ones. This genome's genes are matched to them by orthology.

Genes:
  AUL54_13255: glycosyl transferase [K02851; EC 2.7.8.33, 2.7.8.35]
  AUL54_10150: serine acetyltransferase [K00640; EC 2.3.1.30]

Name of this pathway: Exopolysaccharide biosynthesis - Bacillus sp. SDLI1
KEGG pathway bacs00543
Class: Metabolism > Glycan biosynthesis and metabolism

Extracellular polysaccharides or exopolysaccharides (EPS) are diverse macromolecules synthesized by microorganisms and secreted into the surrounding environment. Major parts of biofilms for bacterial communities are formed by exopolysaccharides, such as colonic acid, alginate, Psl polysaccharide, poly-N-acetyl-glucosamine and vibrio polysaccharide. Other examples of EPSs include amylovoran and stewartan in plant-pathogenic bacteria, as well as industrially used xanthan.
